# Fatty acid metabolism - Microplitis demolitor
KEGG pathway mdl01212
Organism: Microplitis demolitor (Eukaryotes > Animals > Insects > Hymenoptera)
Genes are placed on KEGG's reference pathway by orthology. The organism may not use every step.
Class: Pathway map

## Fatty acid biosynthesis, elongation (module M00083, complete in this genome)
1) Acetyl-[acyl-carrier protein] + Malonyl-[acyl-carrier protein] => Acetoacetyl-[acp]. Acetyl-[acyl-carrier protein] + Malonyl-[acyl-carrier protein] <=> Acetoacetyl-[acp] + CO2 + Acyl-carrier protein (R04355, EC 2.3.1.179, 2.3.1.85). Catalysed by fatty acid synthase, animal type: FASN1 (103577141), FASN3 (103577902), 103577904; 3-oxoacyl-[acyl-carrier-protein] synthase II: 103577738.
2) Acetoacetyl-[acp] => (3R)-3-Hydroxybutanoyl-[acyl-carrier protein]. (3R)-3-Hydroxybutanoyl-[acyl-carrier protein] + NADP+ <=> Acetoacetyl-[acp] + NADPH + H+ (R04533, EC 2.3.1.85). Catalysed by fatty acid synthase, animal type: FASN1, FASN3, 103577904.
3) (3R)-3-Hydroxybutanoyl-[acyl-carrier protein] => But-2-enoyl-[acyl-carrier protein]. (3R)-3-Hydroxybutanoyl-[acyl-carrier protein] <=> But-2-enoyl-[acyl-carrier protein] + H2O (R04428, EC 2.3.1.85). Catalysed by fatty acid synthase, animal type: FASN1, FASN3, 103577904.
4) But-2-enoyl-[acyl-carrier protein] => Butyryl-[acp]. Butyryl-[acp] + NADP+ <=> But-2-enoyl-[acyl-carrier protein] + NADPH + H+ (R04430, EC 2.3.1.85, 1.3.1.-). Catalysed by fatty acid synthase, animal type: FASN1, FASN3, 103577904; mitochondrial enoyl-[acyl-carrier protein] reductase / trans-2-enoyl-CoA reductase: 103580211.
5) Butyryl-[acp] + Malonyl-[acyl-carrier protein] => 3-Oxohexanoyl-[acp]. Butyryl-[acp] + Malonyl-[acyl-carrier protein] <=> 3-Oxohexanoyl-[acp] + CO2 + Acyl-carrier protein (R04952, EC 2.3.1.179, 2.3.1.85). Catalysed by fatty acid synthase, animal type: FASN1, FASN3, 103577904; 3-oxoacyl-[acyl-carrier-protein] synthase II: 103577738.
6) 3-Oxohexanoyl-[acp] => (3R)-3-Hydroxyhexanoyl-[acyl-carrier protein]. (3R)-3-Hydroxyhexanoyl-[acyl-carrier protein] + NADP+ <=> 3-Oxohexanoyl-[acp] + NADPH + H+ (R04953, EC 2.3.1.85). Catalysed by fatty acid synthase, animal type: FASN1, FASN3, 103577904.
7) (3R)-3-Hydroxyhexanoyl-[acyl-carrier protein] => trans-Hex-2-enoyl-[acp]. (3R)-3-Hydroxyhexanoyl-[acyl-carrier protein] <=> trans-Hex-2-enoyl-[acp] + H2O (R04954, EC 2.3.1.85). Catalysed by fatty acid synthase, animal type: FASN1, FASN3, 103577904.
8) trans-Hex-2-enoyl-[acp] => Hexanoyl-[acp]. Hexanoyl-[acp] + NADP+ <=> trans-Hex-2-enoyl-[acp] + NADPH + H+ (R04956, EC 2.3.1.85, 1.3.1.-). Catalysed by fatty acid synthase, animal type: FASN1, FASN3, 103577904; mitochondrial enoyl-[acyl-carrier protein] reductase / trans-2-enoyl-CoA reductase: 103580211.
9) Hexanoyl-[acp] + Malonyl-[acyl-carrier protein] => 3-Oxooctanoyl-[acp]. Hexanoyl-[acp] + Malonyl-[acyl-carrier protein] <=> 3-Oxooctanoyl-[acp] + CO2 + Acyl-carrier protein (R04957, EC 2.3.1.179, 2.3.1.85). Catalysed by fatty acid synthase, animal type: FASN1, FASN3, 103577904; 3-oxoacyl-[acyl-carrier-protein] synthase II: 103577738.
10) 3-Oxooctanoyl-[acp] => (3R)-3-Hydroxyoctanoyl-[acyl-carrier protein]. (3R)-3-Hydroxyoctanoyl-[acyl-carrier protein] + NADP+ <=> 3-Oxooctanoyl-[acp] + NADPH + H+ (R04536, EC 2.3.1.85). Catalysed by fatty acid synthase, animal type: FASN1, FASN3, 103577904.
11) (3R)-3-Hydroxyoctanoyl-[acyl-carrier protein] => trans-Oct-2-enoyl-[acp]. (3R)-3-Hydroxyoctanoyl-[acyl-carrier protein] <=> trans-Oct-2-enoyl-[acp] + H2O (R04537, EC 2.3.1.85). Catalysed by fatty acid synthase, animal type: FASN1, FASN3, 103577904.
12) trans-Oct-2-enoyl-[acp] => Octanoyl-[acp]. Octanoyl-[acp] + NADP+ <=> trans-Oct-2-enoyl-[acp] + NADPH + H+ (R04959, EC 2.3.1.85, 1.3.1.-). Catalysed by fatty acid synthase, animal type: FASN1, FASN3, 103577904; mitochondrial enoyl-[acyl-carrier protein] reductase / trans-2-enoyl-CoA reductase: 103580211.
13) Octanoyl-[acp] + Malonyl-[acyl-carrier protein] => 3-Oxodecanoyl-[acp]. Octanoyl-[acp] + Malonyl-[acyl-carrier protein] <=> 3-Oxodecanoyl-[acp] + CO2 + Acyl-carrier protein (R04960, EC 2.3.1.179, 2.3.1.85). Catalysed by fatty acid synthase, animal type: FASN1, FASN3, 103577904; 3-oxoacyl-[acyl-carrier-protein] synthase II: 103577738.
14) 3-Oxodecanoyl-[acp] => (3R)-3-Hydroxydecanoyl-[acyl-carrier protein]. (3R)-3-Hydroxydecanoyl-[acyl-carrier protein] + NADP+ <=> 3-Oxodecanoyl-[acp] + NADPH (R04534, EC 2.3.1.85). Catalysed by fatty acid synthase, animal type: FASN1, FASN3, 103577904.
15) (3R)-3-Hydroxydecanoyl-[acyl-carrier protein] => trans-Dec-2-enoyl-[acp]. (3R)-3-Hydroxydecanoyl-[acyl-carrier protein] <=> trans-Dec-2-enoyl-[acp] + H2O (R04535, EC 2.3.1.85). Catalysed by fatty acid synthase, animal type: FASN1, FASN3, 103577904.
16) trans-Dec-2-enoyl-[acp] => Decanoyl-[acp]. Decanoyl-[acp] + NADP+ <=> trans-Dec-2-enoyl-[acp] + NADPH + H+ (R04962, EC 2.3.1.85, 1.3.1.-). Catalysed by fatty acid synthase, animal type: FASN1, FASN3, 103577904; mitochondrial enoyl-[acyl-carrier protein] reductase / trans-2-enoyl-CoA reductase: 103580211.
17) Decanoyl-[acp] + Malonyl-[acyl-carrier protein] => 3-Oxododecanoyl-[acp]. Decanoyl-[acp] + Malonyl-[acyl-carrier protein] <=> 3-Oxododecanoyl-[acp] + CO2 + Acyl-carrier protein (R04963, EC 2.3.1.179, 2.3.1.85). Catalysed by fatty acid synthase, animal type: FASN1, FASN3, 103577904; 3-oxoacyl-[acyl-carrier-protein] synthase II: 103577738.
18) 3-Oxododecanoyl-[acp] => (3R)-3-Hydroxydodecanoyl-[acyl-carrier protein]. (3R)-3-Hydroxydodecanoyl-[acyl-carrier protein] + NADP+ <=> 3-Oxododecanoyl-[acp] + NADPH + H+ (R04964, EC 2.3.1.85). Catalysed by fatty acid synthase, animal type: FASN1, FASN3, 103577904.
19) (3R)-3-Hydroxydodecanoyl-[acyl-carrier protein] => trans-Dodec-2-enoyl-[acp]. (3R)-3-Hydroxydodecanoyl-[acyl-carrier protein] <=> trans-Dodec-2-enoyl-[acp] + H2O (R04965, EC 2.3.1.85). Catalysed by fatty acid synthase, animal type: FASN1, FASN3, 103577904.
20) trans-Dodec-2-enoyl-[acp] => Dodecanoyl-[acyl-carrier protein]. Dodecanoyl-[acyl-carrier protein] + NADP+ <=> trans-Dodec-2-enoyl-[acp] + NADPH + H+ (R04725, EC 2.3.1.85, 1.3.1.-). Catalysed by fatty acid synthase, animal type: FASN1, FASN3, 103577904; mitochondrial enoyl-[acyl-carrier protein] reductase / trans-2-enoyl-CoA reductase: 103580211.
21) Dodecanoyl-[acyl-carrier protein] + Malonyl-[acyl-carrier protein] => 3-Oxotetradecanoyl-[acp]. Dodecanoyl-[acyl-carrier protein] + Malonyl-[acyl-carrier protein] <=> 3-Oxotetradecanoyl-[acp] + CO2 + Acyl-carrier protein (R04726, EC 2.3.1.179, 2.3.1.85). Catalysed by fatty acid synthase, animal type: FASN1, FASN3, 103577904; 3-oxoacyl-[acyl-carrier-protein] synthase II: 103577738.
22) 3-Oxotetradecanoyl-[acp] => (3R)-3-Hydroxytetradecanoyl-[acyl-carrier protein]. (3R)-3-Hydroxytetradecanoyl-[acyl-carrier protein] + NADP+ <=> 3-Oxotetradecanoyl-[acp] + NADPH + H+ (R04566, EC 2.3.1.85). Catalysed by fatty acid synthase, animal type: FASN1, FASN3, 103577904.
23) (3R)-3-Hydroxytetradecanoyl-[acyl-carrier protein] => trans-Tetradec-2-enoyl-[acp]. (3R)-3-Hydroxytetradecanoyl-[acyl-carrier protein] <=> trans-Tetradec-2-enoyl-[acp] + H2O (R04568, EC 2.3.1.85). Catalysed by fatty acid synthase, animal type: FASN1, FASN3, 103577904.
24) trans-Tetradec-2-enoyl-[acp] => Tetradecanoyl-[acp]. Tetradecanoyl-[acp] + NADP+ <=> trans-Tetradec-2-enoyl-[acp] + NADPH + H+ (R04967, EC 2.3.1.85, 1.3.1.-). Catalysed by fatty acid synthase, animal type: FASN1, FASN3, 103577904; mitochondrial enoyl-[acyl-carrier protein] reductase / trans-2-enoyl-CoA reductase: 103580211.
25) Tetradecanoyl-[acp] + Malonyl-[acyl-carrier protein] => 3-Oxohexadecanoyl-[acp]. Tetradecanoyl-[acp] + Malonyl-[acyl-carrier protein] <=> 3-Oxohexadecanoyl-[acp] + CO2 + Acyl-carrier protein (R04968, EC 2.3.1.179, 2.3.1.85). Catalysed by fatty acid synthase, animal type: FASN1, FASN3, 103577904; 3-oxoacyl-[acyl-carrier-protein] synthase II: 103577738.
26) 3-Oxohexadecanoyl-[acp] => (3R)-3-Hydroxypalmitoyl-[acyl-carrier protein]. (3R)-3-Hydroxypalmitoyl-[acyl-carrier protein] + NADP+ <=> 3-Oxohexadecanoyl-[acp] + NADPH + H+ (R04543, EC 2.3.1.85). Catalysed by fatty acid synthase, animal type: FASN1, FASN3, 103577904.
27) (3R)-3-Hydroxypalmitoyl-[acyl-carrier protein] => trans-Hexadec-2-enoyl-[acp]. (3R)-3-Hydroxypalmitoyl-[acyl-carrier protein] <=> trans-Hexadec-2-enoyl-[acp] + H2O (R04544, EC 2.3.1.85). Catalysed by fatty acid synthase, animal type: FASN1, FASN3, 103577904.
28) trans-Hexadec-2-enoyl-[acp] => Hexadecanoyl-[acp]. Hexadecanoyl-[acp] + NADP+ <=> trans-Hexadec-2-enoyl-[acp] + NADPH + H+ (R04970, EC 2.3.1.85, 1.3.1.-). Catalysed by fatty acid synthase, animal type: FASN1, FASN3, 103577904; mitochondrial enoyl-[acyl-carrier protein] reductase / trans-2-enoyl-CoA reductase: 103580211.

## beta-Oxidation (module M00087, complete in this genome)
1) Palmitoyl-CoA => trans-Hexadec-2-enoyl-CoA. Palmitoyl-CoA + FAD <=> trans-Hexadec-2-enoyl-CoA + FADH2 (R01279, EC 1.3.3.6, 1.3.8.7, 1.3.8.9). Catalysed by acyl-CoA oxidase: 103571631, 103574353, 103574506; acyl-CoA dehydrogenase: Mcad (103572763); very long chain acyl-CoA dehydrogenase: Acadvl (103574466).
2) trans-Hexadec-2-enoyl-CoA <=> (S)-3-Hydroxyhexadecanoyl-CoA. (S)-3-Hydroxyhexadecanoyl-CoA <=> trans-Hexadec-2-enoyl-CoA + H2O (R04738, EC 4.2.1.17). Catalysed by enoyl-CoA hydratase: Echs1 (103578406); enoyl-CoA hydratase / long-chain 3-hydroxyacyl-CoA dehydrogenase: Mtpalpha (103579736).
3) (S)-3-Hydroxyhexadecanoyl-CoA <=> 3-Oxopalmitoyl-CoA. (S)-3-Hydroxyhexadecanoyl-CoA + NAD+ <=> 3-Oxopalmitoyl-CoA + NADH + H+ (R04737, EC 1.1.1.211). Catalysed by enoyl-CoA hydratase / long-chain 3-hydroxyacyl-CoA dehydrogenase: Mtpalpha.
4) 3-Oxopalmitoyl-CoA <=> Tetradecanoyl-CoA + Acetyl-CoA. Tetradecanoyl-CoA + Acetyl-CoA <=> CoA + 3-Oxopalmitoyl-CoA (R03991, EC 2.3.1.16). Catalysed by acetyl-CoA acyltransferase 2: yip2 (103573725); acetyl-CoA acyltransferase: Mtpbeta (103580431).
5) Tetradecanoyl-CoA => trans-Tetradec-2-enoyl-CoA. Tetradecanoyl-CoA + FAD <=> trans-Tetradec-2-enoyl-CoA + FADH2 (R03990, EC 1.3.3.6, 1.3.8.7, 1.3.8.9). Catalysed by acyl-CoA oxidase: 103571631, 103574353, 103574506; acyl-CoA dehydrogenase: Mcad; very long chain acyl-CoA dehydrogenase: Acadvl.
6) trans-Tetradec-2-enoyl-CoA <=> (S)-3-Hydroxytetradecanoyl-CoA. (S)-3-Hydroxytetradecanoyl-CoA <=> trans-Tetradec-2-enoyl-CoA + H2O (R04740, EC 4.2.1.17). Catalysed by enoyl-CoA hydratase: Echs1; enoyl-CoA hydratase / long-chain 3-hydroxyacyl-CoA dehydrogenase: Mtpalpha.
7) (S)-3-Hydroxytetradecanoyl-CoA <=> 3-Oxotetradecanoyl-CoA. (S)-3-Hydroxytetradecanoyl-CoA + NAD+ <=> 3-Oxotetradecanoyl-CoA + NADH (R04739, EC 1.1.1.211). Catalysed by enoyl-CoA hydratase / long-chain 3-hydroxyacyl-CoA dehydrogenase: Mtpalpha.
8) 3-Oxotetradecanoyl-CoA <=> Lauroyl-CoA + Acetyl-CoA. Lauroyl-CoA + Acetyl-CoA <=> CoA + 3-Oxotetradecanoyl-CoA (R03858, EC 2.3.1.16). Catalysed by acetyl-CoA acyltransferase 2: yip2; acetyl-CoA acyltransferase: Mtpbeta.
9) Lauroyl-CoA => 2-trans-Dodecenoyl-CoA. Lauroyl-CoA + FAD <=> 2-trans-Dodecenoyl-CoA + FADH2 (R03857, EC 1.3.3.6, 1.3.8.7). Catalysed by acyl-CoA oxidase: 103571631, 103574353, 103574506; acyl-CoA dehydrogenase: Mcad.
10) 2-trans-Dodecenoyl-CoA <=> (S)-3-Hydroxydodecanoyl-CoA. (S)-3-Hydroxydodecanoyl-CoA <=> 2-trans-Dodecenoyl-CoA + H2O (R04170, EC 4.2.1.17). Catalysed by enoyl-CoA hydratase: Echs1; enoyl-CoA hydratase / long-chain 3-hydroxyacyl-CoA dehydrogenase: Mtpalpha.
11) (S)-3-Hydroxydodecanoyl-CoA <=> 3-Oxododecanoyl-CoA. (S)-3-Hydroxydodecanoyl-CoA + NAD+ <=> 3-Oxododecanoyl-CoA + NADH + H+ (R04741, EC 1.1.1.211). Catalysed by enoyl-CoA hydratase / long-chain 3-hydroxyacyl-CoA dehydrogenase: Mtpalpha.
12) 3-Oxododecanoyl-CoA <=> Decanoyl-CoA + Acetyl-CoA. Decanoyl-CoA + Acetyl-CoA <=> CoA + 3-Oxododecanoyl-CoA (R04742, EC 2.3.1.16). Catalysed by acetyl-CoA acyltransferase 2: yip2; acetyl-CoA acyltransferase: Mtpbeta.
13) Decanoyl-CoA => trans-Dec-2-enoyl-CoA. Decanoyl-CoA + FAD <=> trans-Dec-2-enoyl-CoA + FADH2 (R04754, EC 1.3.3.6, 1.3.8.7). Catalysed by acyl-CoA oxidase: 103571631, 103574353, 103574506; acyl-CoA dehydrogenase: Mcad.
14) trans-Dec-2-enoyl-CoA <=> (S)-Hydroxydecanoyl-CoA. (S)-Hydroxydecanoyl-CoA <=> trans-Dec-2-enoyl-CoA + H2O (R04744, EC 4.2.1.17). Catalysed by enoyl-CoA hydratase: Echs1; enoyl-CoA hydratase / long-chain 3-hydroxyacyl-CoA dehydrogenase: Mtpalpha.
15) (S)-Hydroxydecanoyl-CoA <=> 3-Oxodecanoyl-CoA. (S)-Hydroxydecanoyl-CoA + NAD+ <=> 3-Oxodecanoyl-CoA + NADH + H+ (R04743, EC 1.1.1.211). Catalysed by enoyl-CoA hydratase / long-chain 3-hydroxyacyl-CoA dehydrogenase: Mtpalpha.
16) 3-Oxodecanoyl-CoA <=> Octanoyl-CoA + Acetyl-CoA. Octanoyl-CoA + Acetyl-CoA <=> CoA + 3-Oxodecanoyl-CoA (R03778, EC 2.3.1.16). Catalysed by acetyl-CoA acyltransferase 2: yip2; acetyl-CoA acyltransferase: Mtpbeta.
17) Octanoyl-CoA => trans-Oct-2-enoyl-CoA. Octanoyl-CoA + FAD <=> trans-Oct-2-enoyl-CoA + FADH2 (R03777, EC 1.3.3.6, 1.3.8.7). Catalysed by acyl-CoA oxidase: 103571631, 103574353, 103574506; acyl-CoA dehydrogenase: Mcad.
18) trans-Oct-2-enoyl-CoA <=> (S)-3-Hydroxyoctanoyl-CoA. (S)-3-Hydroxyoctanoyl-CoA <=> trans-Oct-2-enoyl-CoA + H2O (R04746, EC 4.2.1.17). Catalysed by enoyl-CoA hydratase: Echs1; enoyl-CoA hydratase / long-chain 3-hydroxyacyl-CoA dehydrogenase: Mtpalpha.
19) (S)-3-Hydroxyoctanoyl-CoA <=> 3-Oxooctanoyl-CoA. (S)-3-Hydroxyoctanoyl-CoA + NAD+ <=> 3-Oxooctanoyl-CoA + NADH + H+ (R04745, EC 1.1.1.211). Catalysed by enoyl-CoA hydratase / long-chain 3-hydroxyacyl-CoA dehydrogenase: Mtpalpha.
20) 3-Oxooctanoyl-CoA <=> Hexanoyl-CoA + Acetyl-CoA. Hexanoyl-CoA + Acetyl-CoA <=> CoA + 3-Oxooctanoyl-CoA (R04747, EC 2.3.1.16). Catalysed by acetyl-CoA acyltransferase 2: yip2; acetyl-CoA acyltransferase: Mtpbeta.
21) Hexanoyl-CoA => trans-Hex-2-enoyl-CoA. Hexanoyl-CoA + FAD <=> trans-Hex-2-enoyl-CoA + FADH2 (R04751, EC 1.3.3.6, 1.3.8.1, 1.3.8.5, 1.3.8.7). Catalysed by acyl-CoA oxidase: 103571631, 103574353, 103574506; butyryl-CoA dehydrogenase: Arc42 (103571272); acyl-CoA dehydrogenase: Mcad; short-chain 2-methylacyl-CoA dehydrogenase: 103579394.
22) trans-Hex-2-enoyl-CoA <=> (S)-Hydroxyhexanoyl-CoA. (S)-Hydroxyhexanoyl-CoA <=> trans-Hex-2-enoyl-CoA + H2O (R04749, EC 4.2.1.17). Catalysed by enoyl-CoA hydratase: Echs1; enoyl-CoA hydratase / long-chain 3-hydroxyacyl-CoA dehydrogenase: Mtpalpha.
23) (S)-Hydroxyhexanoyl-CoA <=> 3-Oxohexanoyl-CoA. (S)-Hydroxyhexanoyl-CoA + NAD+ <=> 3-Oxohexanoyl-CoA + NADH + H+ (R04748, EC 1.1.1.211). Catalysed by enoyl-CoA hydratase / long-chain 3-hydroxyacyl-CoA dehydrogenase: Mtpalpha.
24) 3-Oxohexanoyl-CoA <=> Butanoyl-CoA + Acetyl-CoA. Acetyl-CoA + Butanoyl-CoA <=> CoA + 3-Oxohexanoyl-CoA (R01177, EC 2.3.1.16, 2.3.1.9). Catalysed by acetyl-CoA C-acetyltransferase: Acat2 (103574020), 103574134, 103574186; acetyl-CoA acyltransferase 2: yip2; acetyl-CoA acyltransferase: Mtpbeta.
25) Butanoyl-CoA <=> Crotonoyl-CoA. Butanoyl-CoA + FAD <=> FADH2 + Crotonoyl-CoA (R01175, EC 1.3.3.6, 1.3.8.1, 1.3.8.7). Catalysed by acyl-CoA oxidase: 103571631, 103574353, 103574506; butyryl-CoA dehydrogenase: Arc42; acyl-CoA dehydrogenase: Mcad; short-chain 2-methylacyl-CoA dehydrogenase: 103579394.
26) Crotonoyl-CoA <=> (S)-3-Hydroxybutanoyl-CoA. (S)-3-Hydroxybutanoyl-CoA <=> Crotonoyl-CoA + H2O (R03026, EC 4.2.1.17). Catalysed by enoyl-CoA hydratase: Echs1; enoyl-CoA hydratase / long-chain 3-hydroxyacyl-CoA dehydrogenase: Mtpalpha.
27) (S)-3-Hydroxybutanoyl-CoA <=> Acetoacetyl-CoA. Reaction R01975. No gene is listed for this step.
28) Acetoacetyl-CoA <=> Acetyl-CoA. 2 Acetyl-CoA <=> CoA + Acetoacetyl-CoA (R00238, EC 2.3.1.16, 2.3.1.9). Catalysed by acetyl-CoA C-acetyltransferase: Acat2, 103574134, 103574186; acetyl-CoA acyltransferase 2: yip2; acetyl-CoA acyltransferase: Mtpbeta.

## Fatty acid elongation in mitochondria (module M00085, complete in this genome)
1) Acyl-CoA + Acetyl-CoA => 3-Oxoacyl-CoA. Acyl-CoA + Acetyl-CoA <=> CoA + 3-Oxoacyl-CoA (R00391, EC 2.3.1.16). Catalysed by acetyl-CoA acyltransferase 2: yip2; acetyl-CoA acyltransferase: Mtpbeta.
2) 3-Oxoacyl-CoA => (3S)-3-Hydroxyacyl-CoA. (3S)-3-Hydroxyacyl-CoA + NAD+ <=> 3-Oxoacyl-CoA + NADH + H+ (R01778, EC 1.1.1.211). Catalysed by enoyl-CoA hydratase / long-chain 3-hydroxyacyl-CoA dehydrogenase: Mtpalpha.
3) (3S)-3-Hydroxyacyl-CoA => trans-2,3-Dehydroacyl-CoA. (3S)-3-Hydroxyacyl-CoA <=> trans-2,3-Dehydroacyl-CoA + H2O (R02685, EC 4.2.1.17). Catalysed by enoyl-CoA hydratase: Echs1; enoyl-CoA hydratase / long-chain 3-hydroxyacyl-CoA dehydrogenase: Mtpalpha.
4) trans-2,3-Dehydroacyl-CoA => Acyl-CoA. Acyl-CoA + NADP+ <=> trans-2,3-Dehydroacyl-CoA + NADPH + H+ (R07162, EC 1.3.1.38). Catalysed by mitochondrial enoyl-[acyl-carrier protein] reductase / trans-2-enoyl-CoA reductase: 103580211.
5) From the substrate of step 1: Butanoyl-CoA + Acetyl-CoA <=> 3-Oxohexanoyl-CoA. Reaction R01177 (Acat2, 103574134, 103574186, yip2, Mtpbeta), as in step 24 of module M00087.
6) 3-Oxohexanoyl-CoA <=> (S)-Hydroxyhexanoyl-CoA. Reaction R04748 (Mtpalpha), as in step 23 of module M00087.
7) (S)-Hydroxyhexanoyl-CoA <=> trans-Hex-2-enoyl-CoA. Reaction R04749 (Echs1, Mtpalpha), as in step 22 of module M00087.
8) trans-Hex-2-enoyl-CoA => Hexanoyl-CoA. trans-Hex-2-enoyl-CoA + NADPH + H+ <=> Hexanoyl-CoA + NADP+ (R06985, EC 1.3.1.38). Catalysed by mitochondrial enoyl-[acyl-carrier protein] reductase / trans-2-enoyl-CoA reductase: 103580211.
9) Hexanoyl-CoA + Acetyl-CoA <=> 3-Oxooctanoyl-CoA. Reaction R04747 (yip2, Mtpbeta), as in step 20 of module M00087.
10) 3-Oxooctanoyl-CoA <=> (S)-3-Hydroxyoctanoyl-CoA. Reaction R04745 (Mtpalpha), as in step 19 of module M00087.
11) (S)-3-Hydroxyoctanoyl-CoA <=> trans-Oct-2-enoyl-CoA. Reaction R04746 (Echs1, Mtpalpha), as in step 18 of module M00087.
12) trans-Oct-2-enoyl-CoA => Octanoyl-CoA. Octanoyl-CoA + NADP+ <=> trans-Oct-2-enoyl-CoA + NADPH + H+ (R03776, EC 1.3.1.38). Catalysed by mitochondrial enoyl-[acyl-carrier protein] reductase / trans-2-enoyl-CoA reductase: 103580211.
13) Octanoyl-CoA + Acetyl-CoA <=> 3-Oxodecanoyl-CoA. Reaction R03778 (yip2, Mtpbeta), as in step 16 of module M00087.
14) 3-Oxodecanoyl-CoA <=> (S)-Hydroxydecanoyl-CoA. Reaction R04743 (Mtpalpha), as in step 15 of module M00087.
15) (S)-Hydroxydecanoyl-CoA <=> trans-Dec-2-enoyl-CoA. Reaction R04744 (Echs1, Mtpalpha), as in step 14 of module M00087.
16) trans-Dec-2-enoyl-CoA => Decanoyl-CoA. Decanoyl-CoA + NADP+ <=> trans-Dec-2-enoyl-CoA + NADPH + H+ (R04753, EC 1.3.1.38). Catalysed by mitochondrial enoyl-[acyl-carrier protein] reductase / trans-2-enoyl-CoA reductase: 103580211.
17) Decanoyl-CoA + Acetyl-CoA <=> 3-Oxododecanoyl-CoA. Reaction R04742 (yip2, Mtpbeta), as in step 12 of module M00087.
18) 3-Oxododecanoyl-CoA <=> (S)-3-Hydroxydodecanoyl-CoA. Reaction R04741 (Mtpalpha), as in step 11 of module M00087.
19) (S)-3-Hydroxydodecanoyl-CoA <=> 2-trans-Dodecenoyl-CoA. Reaction R04170 (Echs1, Mtpalpha), as in step 10 of module M00087.
20) 2-trans-Dodecenoyl-CoA => Lauroyl-CoA. Lauroyl-CoA + NADP+ <=> 2-trans-Dodecenoyl-CoA + NADPH + H+ (R03856, EC 1.3.1.38). Catalysed by mitochondrial enoyl-[acyl-carrier protein] reductase / trans-2-enoyl-CoA reductase: 103580211.
21) Lauroyl-CoA + Acetyl-CoA <=> 3-Oxotetradecanoyl-CoA. Reaction R03858 (yip2, Mtpbeta), as in step 8 of module M00087.
22) 3-Oxotetradecanoyl-CoA <=> (S)-3-Hydroxytetradecanoyl-CoA. Reaction R04739 (Mtpalpha), as in step 7 of module M00087.
23) (S)-3-Hydroxytetradecanoyl-CoA <=> trans-Tetradec-2-enoyl-CoA. Reaction R04740 (Echs1, Mtpalpha), as in step 6 of module M00087.
24) trans-Tetradec-2-enoyl-CoA => Tetradecanoyl-CoA. Tetradecanoyl-CoA + NADP+ <=> trans-Tetradec-2-enoyl-CoA + NADPH + H+ (R03989, EC 1.3.1.38). Catalysed by mitochondrial enoyl-[acyl-carrier protein] reductase / trans-2-enoyl-CoA reductase: 103580211.
25) Tetradecanoyl-CoA + Acetyl-CoA <=> 3-Oxopalmitoyl-CoA. Reaction R03991 (yip2, Mtpbeta), as in step 4 of module M00087.
26) 3-Oxopalmitoyl-CoA <=> (S)-3-Hydroxyhexadecanoyl-CoA. Reaction R04737 (Mtpalpha), as in step 3 of module M00087.
27) (S)-3-Hydroxyhexadecanoyl-CoA <=> trans-Hexadec-2-enoyl-CoA. Reaction R04738 (Echs1, Mtpalpha), as in step 2 of module M00087.
28) trans-Hexadec-2-enoyl-CoA => Palmitoyl-CoA. Palmitoyl-CoA + NADP+ <=> trans-Hexadec-2-enoyl-CoA + NADPH + H+ (R01278, EC 1.3.1.38). Catalysed by mitochondrial enoyl-[acyl-carrier protein] reductase / trans-2-enoyl-CoA reductase: 103580211.

## beta-Oxidation, peroxisome, VLCFA (module M00861, complete in this genome)
1) (6Z,9Z,12Z,15Z,18Z,21Z)-Tetracosahexaenoyl-CoA => (2E,6Z,9Z,12Z,15Z,18Z,21Z)-Tetracosaheptaenoyl-CoA. (6Z,9Z,12Z,15Z,18Z,21Z)-Tetracosahexaenoyl-CoA + Oxygen <=> (2E,6Z,9Z,12Z,15Z,18Z,21Z)-Tetracosaheptaenoyl-CoA + Hydrogen peroxide (R07934, EC 1.3.3.6). Catalysed by acyl-CoA oxidase: 103571631, 103574353, 103574506.
2) (2E,6Z,9Z,12Z,15Z,18Z,21Z)-Tetracosaheptaenoyl-CoA => (3R,6Z,9Z,12Z,15Z,18Z,21Z)-3-Hydroxytetracosahexaenoyl-CoA. (3R,6Z,9Z,12Z,15Z,18Z,21Z)-3-Hydroxytetracosahexaenoyl-CoA <=> (2E,6Z,9Z,12Z,15Z,18Z,21Z)-Tetracosaheptaenoyl-CoA + H2O (R07935, EC 4.2.1.119). Catalysed by (3R)-3-hydroxyacyl-CoA dehydrogenase / 3a,7a,12a-trihydroxy-5b-cholest-24-enoyl-CoA hydratase / enoyl-CoA hydratase 2: Mfe2 (103579980).
3) (3R,6Z,9Z,12Z,15Z,18Z,21Z)-3-Hydroxytetracosahexaenoyl-CoA => (6Z,9Z,12Z,15Z,18Z,21Z)-3-Oxotetracosahexaenoyl-CoA. (3R,6Z,9Z,12Z,15Z,18Z,21Z)-3-Hydroxytetracosahexaenoyl-CoA + NAD+ <=> (6Z,9Z,12Z,15Z,18Z,21Z)-3-Oxotetracosahexaenoyl-CoA + NADH + H+ (R07936, EC 1.1.1.-). Catalysed by (3R)-3-hydroxyacyl-CoA dehydrogenase / 3a,7a,12a-trihydroxy-5b-cholest-24-enoyl-CoA hydratase / enoyl-CoA hydratase 2: Mfe2.
4) (6Z,9Z,12Z,15Z,18Z,21Z)-3-Oxotetracosahexaenoyl-CoA => (4Z,7Z,10Z,13Z,16Z,19Z)-Docosahexaenoyl-CoA. (4Z,7Z,10Z,13Z,16Z,19Z)-Docosahexaenoyl-CoA + Acetyl-CoA <=> CoA + (6Z,9Z,12Z,15Z,18Z,21Z)-3-Oxotetracosahexaenoyl-CoA (R07937, EC 2.3.1.176). Catalysed by sterol carrier protein 2: ScpX (103571215).
5) New starting compound: (6Z,9Z,12Z,15Z,18Z)-Tetracosapentaenoyl-CoA => (2E,6Z,9Z,12Z,15Z,18Z)-Tetracosahexaenoyl-CoA. (6Z,9Z,12Z,15Z,18Z)-Tetracosapentaenoyl-CoA + Oxygen <=> (2E,6Z,9Z,12Z,15Z,18Z)-Tetracosahexaenoyl-CoA + Hydrogen peroxide (R07950, EC 1.3.3.6). Catalysed by acyl-CoA oxidase: 103571631, 103574353, 103574506.
6) (2E,6Z,9Z,12Z,15Z,18Z)-Tetracosahexaenoyl-CoA => (3R,6Z,9Z,12Z,15Z,18Z)-3-Hydroxytetracosapentaenoyl-CoA. (3R,6Z,9Z,12Z,15Z,18Z)-3-Hydroxytetracosapentaenoyl-CoA <=> (2E,6Z,9Z,12Z,15Z,18Z)-Tetracosahexaenoyl-CoA + H2O (R07951, EC 4.2.1.119). Catalysed by (3R)-3-hydroxyacyl-CoA dehydrogenase / 3a,7a,12a-trihydroxy-5b-cholest-24-enoyl-CoA hydratase / enoyl-CoA hydratase 2: Mfe2.
7) (3R,6Z,9Z,12Z,15Z,18Z)-3-Hydroxytetracosapentaenoyl-CoA => (6Z,9Z,12Z,15Z,18Z)-3-Oxotetracosapentaenoyl-CoA. (3R,6Z,9Z,12Z,15Z,18Z)-3-Hydroxytetracosapentaenoyl-CoA + NAD+ <=> (6Z,9Z,12Z,15Z,18Z)-3-Oxotetracosapentaenoyl-CoA + NADH + H+ (R07952, EC 1.1.1.-). Catalysed by (3R)-3-hydroxyacyl-CoA dehydrogenase / 3a,7a,12a-trihydroxy-5b-cholest-24-enoyl-CoA hydratase / enoyl-CoA hydratase 2: Mfe2.
8) (6Z,9Z,12Z,15Z,18Z)-3-Oxotetracosapentaenoyl-CoA => (4Z,7Z,10Z,13Z,16Z)-Docosapentaenoyl-CoA. (4Z,7Z,10Z,13Z,16Z)-Docosapentaenoyl-CoA + Acetyl-CoA <=> CoA + (6Z,9Z,12Z,15Z,18Z)-3-Oxotetracosapentaenoyl-CoA (R07953, EC 2.3.1.176). Catalysed by sterol carrier protein 2: ScpX.

## Fatty acid biosynthesis, initiation (module M00082, complete in this genome)
1) Acetyl-CoA => Malonyl-CoA. ATP + Acetyl-CoA + HCO3- <=> ADP + Orthophosphate + Malonyl-CoA (R00742, EC 6.4.1.2). Catalysed by acetyl-CoA carboxylase / biotin carboxylase 1: ACC (103570400).
2) Malonyl-CoA => Malonyl-[acyl-carrier protein]. Malonyl-CoA + Acyl-carrier protein <=> CoA + Malonyl-[acyl-carrier protein] (R01626, EC 2.3.1.39, 2.3.1.85). Catalysed by [acyl-carrier-protein] S-malonyltransferase: beg (103578814); fatty acid synthase, animal type: FASN1, FASN3, 103577904.
3) From the substrate of step 1: Acetyl-CoA => Acetyl-[acyl-carrier protein]. Acetyl-CoA + Acyl-carrier protein <=> CoA + Acetyl-[acyl-carrier protein] (R01624, EC 2.3.1.85). Catalysed by fatty acid synthase, animal type: FASN1, FASN3, 103577904.
4) Acetyl-[acyl-carrier protein] + Malonyl-[acyl-carrier protein] => Acetoacetyl-[acp]. Reaction R04355 (FASN1, FASN3, 103577904, 103577738), as in step 1 of module M00083.

## Further reactions
  Hexadecanoic acid => Palmitoyl-CoA. ATP + Hexadecanoic acid + CoA <=> AMP + Palmitoyl-CoA + Diphosphate (R01280, EC 6.2.1.3). Catalysed by long-chain-fatty-acid---CoA ligase: Acsl (103573233), 103580404; long-chain-fatty-acid---CoA ligase: bgm (103569141).
  Hexadecanoyl-[acp] => Hexadecanoic acid. Hexadecanoyl-[acp] + H2O <=> Acyl-carrier protein + Hexadecanoic acid (R01706, EC 2.3.1.85). Catalysed by fatty acid synthase, animal type: FASN1, FASN3, 103577904.
  Hexadecanoyl-[acp] => 3-Oxostearoyl-[acp]. Hexadecanoyl-[acp] + Malonyl-[acyl-carrier protein] <=> 3-Oxostearoyl-[acp] + Acyl-carrier protein + CO2 (R07762, EC 2.3.1.179, 2.3.1.199). Catalysed by 3-oxoacyl-[acyl-carrier-protein] synthase II: 103577738; elongation of very long chain fatty acids protein 6: Baldspot (103572341).
  Palmitoyl-CoA => Hexadecanoic acid. Palmitoyl-CoA + H2O <=> CoA + Hexadecanoic acid (R01274, EC 3.1.2.22). Catalysed by palmitoyl-protein thioesterase: Ppt2 (103568200), Ppt1 (103568856).
  Palmitoyl-CoA => 3-Oxostearoyl-CoA. Malonyl-CoA + Palmitoyl-CoA <=> 3-Oxostearoyl-CoA + CoA + CO2 (R07758, EC 2.3.1.199). Catalysed by elongation of very long chain fatty acids protein 6: Baldspot.
  3-Oxostearoyl-CoA => 3-Hydroxyoctadecanoyl-CoA. 3-Oxostearoyl-CoA + NADPH + H+ <=> 3-Hydroxyoctadecanoyl-CoA + NADP+ (R07759, EC 1.1.1.330). Catalysed by 17beta-estradiol 17-dehydrogenase / very-long-chain 3-oxoacyl-CoA reductase: spidey (103569315).
  3-Hydroxyoctadecanoyl-CoA => (2E)-Octadecenoyl-CoA. 3-Hydroxyoctadecanoyl-CoA <=> (2E)-Octadecenoyl-CoA + H2O (R07760, EC 4.2.1.134). Catalysed by very-long-chain (3R)-3-hydroxyacyl-CoA dehydratase: Hacd1 (103577177), Hacd2 (103577877).
  (2E)-Octadecenoyl-CoA => Stearoyl-CoA. (2E)-Octadecenoyl-CoA + NADPH + H+ <=> Stearoyl-CoA + NADP+ (R07761, EC 1.3.1.93). Catalysed by very-long-chain enoyl-CoA reductase: Sc2 (103579818).
  Links Stearoyl-CoA and Oleoyl-CoA. Stearoyl-CoA + 2 Ferrocytochrome b5 + Oxygen + 2 H+ <=> Oleoyl-CoA + 2 Ferricytochrome b5 + 2 H2O (R02222, EC 1.14.19.1). Catalysed by stearoyl-CoA desaturase (Delta-9 desaturase): 103573088, 103573090, 103573091, 103573150, 103573151, 103573152, 103573153, 103573307, 103574002, 103576665, 103580519, 106694011.
  L-Palmitoylcarnitine => Palmitoyl-CoA. Palmitoyl-CoA + L-Carnitine <=> CoA + L-Palmitoylcarnitine (R01923, EC 2.3.1.21). Catalysed by carnitine O-palmitoyltransferase 1, liver isoform: whd (103575734); carnitine O-palmitoyltransferase 2: CPT2 (103568817).
  Malonate => Malonyl-CoA. ATP + Malonate + CoA <=> AMP + Diphosphate + Malonyl-CoA (R12300, EC 6.2.1.76, 6.2.1.-). Catalysed by malonyl-CoA/methylmalonyl-CoA synthetase: Acsf3 (103575693).

## Other genes on the map
  103571286: elongation of very long chain fatty acids protein 4 [K10249; EC 2.3.1.199]
  103575959: elongation of very long chain fatty acids protein AAEL008004-like [K10250; EC 2.3.1.199]
  103575960: elongation of very long chain fatty acids protein AAEL008004 [K10250; EC 2.3.1.199]
  103575961: elongation of very long chain fatty acids protein AAEL008004-like isoform X1 [K10250; EC 2.3.1.199]

## Modules complete in this genome
  beta-Oxidation, acyl-CoA synthesis (M00086)
  Fatty acid elongation in endoplasmic reticulum (M00415)
  Fatty acid biosynthesis, initiation (M00082)
  Fatty acid biosynthesis, elongation (M00083)
  Fatty acid elongation in mitochondria (M00085)
  beta-Oxidation (M00087)
  beta-Oxidation, peroxisome, VLCFA (M00861)

## Related pathways
  Citrate cycle (TCA cycle)
